GCF_022693425.1 (pascalaldo/bigg_models_data): Pyrimidine metabolism
Organism: an organism or community that the file does not name
19 reactions and 7 genes.
The model file names no subsystems; reactions are grouped by the subsystem or pathway that their identifiers have in BiGG, VMH, KEGG or MetaCyc, so a group may be only a fragment of its pathway.

1. DATP:uridine 5'-phosphotransferase, EC 2.7.1.48
   DATP + Uridine → DADP + H+ + UMP  (cytosol)
   Genes: CLOINNGCF_022693425_12355

2. DCMP deaminase, EC 3.5.4.12
   DCMP + H2O + H+ → DUMP + Ammonium  (cytosol)
   Genes: CLOINNGCF_022693425_00210 or CLOINNGCF_022693425_05410

3. DGTP:uridine 5'-phosphotransferase, EC 2.7.1.48
   DGTP + Uridine → DGDP + H+ + UMP  (cytosol)
   Genes: CLOINNGCF_022693425_12355

4. DTTP:uridine 5'-phosphotransferase, EC 2.7.1.48
   DTTP + Uridine → DTDP + H+ + UMP  (cytosol)
   Genes: CLOINNGCF_022693425_12355

5. Pyrimidine-nucleoside phosphorylase (cytosine), EC 2.4.2.2
   Cytosine + Alpha-D-Ribose 1-phosphate ⇌ Cytidine + Phosphate  (cytosol)
   Genes: CLOINNGCF_022693425_19080

6. DATP:cytidine 5'-phosphotransferase, EC 2.7.1.48
   Cytidine + DATP → CMP + DADP + H+  (cytosol)
   Genes: CLOINNGCF_022693425_12355

7. DCTP:cytidine 5'-phosphotransferase, EC 2.7.1.48
   Cytidine + DCTP → CMP + DCDP + H+  (cytosol)
   Genes: CLOINNGCF_022693425_12355

8. DGTP:cytidine 5'-phosphotransferase, EC 2.7.1.48
   Cytidine + DGTP → CMP + DGDP + H+  (cytosol)
   Genes: CLOINNGCF_022693425_12355

9. DTTP:cytidine 5'-phosphotransferase, EC 2.7.1.48
   Cytidine + DTTP → CMP + DTDP + H+  (cytosol)
   Genes: CLOINNGCF_022693425_12355

10. DUTP:cytidine 5'-phosphotransferase, EC 2.7.1.48
   Cytidine + DUTP ⇌ CMP + DUDP + H+  (cytosol)
   Genes: CLOINNGCF_022693425_12355

11. ITP:cytidine 5'-phosphotransferase, EC 2.7.1.48
   Cytidine + ITP → CMP + H+ + IDP  (cytosol)
   Genes: CLOINNGCF_022693425_02005 or CLOINNGCF_022693425_12355

12. Pyruvate kinase(5), EC 2.7.1.40
   H+ + IDP + Phosphoenolpyruvate → ITP + Pyruvate  (cytosol)
   Genes: CLOINNGCF_022693425_14875

13. Uridine kinase (ITP:Uridine), EC 2.7.1.48
   ITP + Uridine → H+ + IDP + UMP  (cytosol)
   Genes: CLOINNGCF_022693425_02005 or CLOINNGCF_022693425_12355

14. UTP:cytidine 5'-phosphotransferase, EC 2.7.1.48
   Cytidine + UTP → CMP + H+ + UDP  (cytosol)
   Genes: CLOINNGCF_022693425_12355

15. RNTR3_2
   CTP + Reduced FMN → DCTP + FMN C17H19N4O9P + H2O  (cytosol)
   Genes: CLOINNGCF_022693425_06740

16. DCTP:uridine 5'-phosphotransferase, EC 2.7.1.48
   DCTP + Uridine → DCDP + H+ + UMP  (cytosol)
   Genes: CLOINNGCF_022693425_12355

17. RNTR4_2
   Reduced FMN + UTP → DUTP + FMN C17H19N4O9P + H2O  (cytosol)
   Genes: CLOINNGCF_022693425_06740

18. DUTP:uridine 5'-phosphotransferase, EC 2.7.1.48
   DUTP + Uridine → DUDP + H+ + UMP  (cytosol)
   Genes: CLOINNGCF_022693425_12355

19. UTP:uridine 5'-phosphotransferase, EC 2.7.1.48
   Uridine + UTP → H+ + UDP + UMP  (cytosol)
   Genes: CLOINNGCF_022693425_12355

Genes: CLOINNGCF_022693425_12355, CLOINNGCF_022693425_00210, CLOINNGCF_022693425_05410, CLOINNGCF_022693425_02005, CLOINNGCF_022693425_14875, CLOINNGCF_022693425_19080, CLOINNGCF_022693425_06740